One subsystem of P1_A1 (Mvgnu/glyclact), a genome-scale metabolic model of an organism or community that the file does not name: 11 reactions and 16 genes.
The model file names no subsystems; reactions are grouped by the subsystem or pathway that their identifiers have in BiGG, VMH, KEGG or MetaCyc, so a group may be only a fragment of its pathway.

1. L-arginine transport via ABC system, EC 3.6.3.21
   L-Arginine [extracellular space] + ATP [cytosol] + H2O [cytosol] => ADP [cytosol] + L-Arginine [cytosol] + H+ [cytosol] + Phosphate [cytosol]
   Genes: MBNKMGEK_00373 or MBNKMGEK_01842 or MBNKMGEK_03316 or MBNKMGEK_03318 or (MBNKMGEK_00371 and MBNKMGEK_00372 and MBNKMGEK_00373)

2. L-asparagine transport via ABC system
   L-Asparagine [extracellular space] + ATP [cytosol] + H2O [cytosol] => ADP [cytosol] + L-Asparagine [cytosol] + H+ [cytosol] + Phosphate [cytosol]
   Genes: MBNKMGEK_00373 or MBNKMGEK_01842 or MBNKMGEK_03316

3. Glycine transport via ABC system
   ATP [cytosol] + Glycine [extracellular space] + H2O [cytosol] => ADP [cytosol] + Glycine [cytosol] + H+ [cytosol] + Phosphate [cytosol]
   Genes: MBNKMGEK_00373 or MBNKMGEK_01842 or MBNKMGEK_03316

4. L-lysine transport via ABC system, EC 3.6.3.21
   ATP [cytosol] + H2O [cytosol] + L-Lysine [extracellular space] => ADP [cytosol] + H+ [cytosol] + L-Lysine [cytosol] + Phosphate [cytosol]
   Genes: MBNKMGEK_00373 or MBNKMGEK_01842 or MBNKMGEK_03316

5. NAabc
   ATP [cytosol] + H2O [cytosol] + Sodium [extracellular space] => ADP [cytosol] + H+ [cytosol] + Sodium [cytosol] + Phosphate [cytosol]
   Genes: MBNKMGEK_01079 or MBNKMGEK_01337

6. NO3abc
   ATP [cytosol] + H2O [cytosol] + Nitrate [extracellular space] => ADP [cytosol] + H+ [cytosol] + Nitrate [cytosol] + Phosphate [cytosol]
   Genes: MBNKMGEK_04237 or MBNKMGEK_04238 or (MBNKMGEK_02622 and MBNKMGEK_03342 and MBNKMGEK_03343)

7. PHEabc
   ATP [cytosol] + H2O [cytosol] + L-Phenylalanine [extracellular space] => ADP [cytosol] + H+ [cytosol] + L-Phenylalanine [cytosol] + Phosphate [cytosol]
   Genes: MBNKMGEK_00373 or MBNKMGEK_01842 or MBNKMGEK_03316

8. L-serine transport via ABC system
   ATP [cytosol] + H2O [cytosol] + L-Serine [extracellular space] => ADP [cytosol] + H+ [cytosol] + Phosphate [cytosol] + L-Serine [cytosol]
   Genes: MBNKMGEK_00373 or MBNKMGEK_01842 or MBNKMGEK_03316

9. L-threonine transport via ABC system
   ATP [cytosol] + H2O [cytosol] + L-Threonine [extracellular space] => ADP [cytosol] + H+ [cytosol] + Phosphate [cytosol] + L-Threonine [cytosol]
   Genes: MBNKMGEK_00373 or MBNKMGEK_01842 or MBNKMGEK_03316 or (MBNKMGEK_00961 and MBNKMGEK_00962 and MBNKMGEK_00963)

10. TRPabc
   ATP [cytosol] + H2O [cytosol] + L-Tryptophan [extracellular space] => ADP [cytosol] + H+ [cytosol] + Phosphate [cytosol] + L-Tryptophan [cytosol]
   Genes: MBNKMGEK_00373 or MBNKMGEK_01842 or MBNKMGEK_03316

11. TYRabc
   ATP [cytosol] + H2O [cytosol] + L-Tyrosine [extracellular space] => ADP [cytosol] + H+ [cytosol] + Phosphate [cytosol] + L-Tyrosine [cytosol]
   Genes: MBNKMGEK_00373 or MBNKMGEK_01842 or MBNKMGEK_03316

Subsystem: ATP-driven transport